KBase model GCF_001262035.1: Folate biosynthesis
Organism: Aggregatibacter aphrophilus
15 reactions and 10 genes.
The model file names no subsystems; reactions are grouped by the subsystem or pathway that their identifiers have in BiGG, VMH, KEGG or MetaCyc, so a group may be only a fragment of its pathway.

- NADH + H+ + Dihydrobiopterin <-> NAD + Tetrahydrobiopterin in the cytosol. 5,6,7,8-tetrahydrobiopterin:NAD+ oxidoreductase (EC 1.5.1.34, 1.6.99.7), encoded by ADJ80_RS04060.
- NADPH + H+ + Dihydrobiopterin <-> NADP + Tetrahydrobiopterin in the cytosol. 5,6,7,8-tetrahydrobiopterin:NADP+ oxidoreductase (EC 1.5.1.34), encoded by ADJ80_RS04060.
- L-Glutamine + Chorismate <-> L-Glutamate + ADC in the cytosol. chorismate:L-glutamine aminotransferase (EC 2.6.1.85), encoded by ADJ80_RS07520 or ADJ80_RS08180 or ADJ80_RS07515.
- ATP + L-Glutamate + Dihydropteroate -> ADP + Phosphate + H+ + Dihydrofolate in the cytosol. 7,8-dihydropteroate:L-glutamate ligase (ADP-forming) (EC 6.3.2.12, 6.3.2.17), encoded by ADJ80_RS07850.
- ATP + L-Glutamate + Tetrahydrofolate -> ADP + Phosphate + H+ + THF-L-glutamate in the cytosol. Tetrahydrofolate:L-glutamate gamma-ligase (ADP-forming) (EC 6.3.2.17), encoded by ADJ80_RS07850.
- ADC -> Pyruvate + H+ + ABEE in the cytosol. 4-amino-4-deoxychorismate pyruvate-lyase (EC 4.1.3.38), encoded by ADJ80_RS07510.
- ABEE + 2-Amino-4-hydroxy-6-hydroxymethyl-7-8-dihydropteridinediphosphate -> PPi + H+ + Dihydropteroate in the cytosol. 2-amino-4-hydroxy-6-hydroxymethyl-7,8-dihydropteridine-diphosphate:4-aminobenzoate 2-amino-4-hydroxydihydropteridine-6-methenyltransferase (EC 2.5.1.15), encoded by ADJ80_RS08980.
- ABEE + 6-hydroxymethyl dihydropterin <-> H2O + Dihydropteroate in the cytosol. 2-amino-4-hydroxy-6-hydroxymethyl-7,8-dihydropteridine:4-aminobenzoate 2-amino-4-hydroxydihydropteridine-6-methenyltransferase (EC 2.5.1.15), encoded by ADJ80_RS08980.
- H2O + GTP -> Formamidopyrimidine nucleoside triphosphate in the cytosol. GTP 8,9-hydrolase (EC 3.5.4.16), encoded by ADJ80_RS08610.
- H2O + Formamidopyrimidine nucleoside triphosphate <-> Formate + H+ + 2,5-Diaminopyrimidine nucleoside triphosphate in the cytosol. formamidopyrimidine nucleoside triphosphate amidohydrolase (EC 3.5.4.16), encoded by ADJ80_RS08610.
- 2,5-Diaminopyrimidine nucleoside triphosphate <-> 2,5-Diamino-6-(5'-triphosphoryl-3',4'-trihydroxy-2'-oxopentyl)- amino-4-oxopyrimidine in the cytosol. 2,5-Diaminopyrimidine nucleoside triphosphate mutase (EC 3.5.4.16), encoded by ADJ80_RS08610.
- 2,5-Diamino-6-(5'-triphosphoryl-3',4'-trihydroxy-2'-oxopentyl)- amino-4-oxopyrimidine -> H2O + 7,8-Dihydroneopterin 3'-triphosphate in the cytosol. 2-Amino-4-hydroxy-6-(erythro-1,2,3-trihydroxypropyl) dihydropteridine triphosphate hydrolase (EC 3.5.4.16), encoded by ADJ80_RS08610.
- 3 H2O + 7,8-Dihydroneopterin 3'-triphosphate -> 3 Phosphate + 3 H+ + Dihydroneopterin in the cytosol. 2-Amino-4-hydroxy-6-(erythro-1,2,3-trihydroxypropyl) dihydropteridine triphosphate phosphohydrolase (alkaline optimum) (EC 3.1.3.1), no gene assigned.
- Dihydroneopterin <-> Glycolaldehyde + 6-hydroxymethyl dihydropterin in the cytosol. 2-amino-4-hydroxy-6-(D-erythro-1,2,3-trihydroxypropyl)-7,8-dihydropteridine glycolaldehyde-lyase (EC 4.1.2.25), encoded by ADJ80_RS04440.
- ATP + 6-hydroxymethyl dihydropterin <-> AMP + H+ + 2-Amino-4-hydroxy-6-hydroxymethyl-7-8-dihydropteridinediphosphate in the cytosol. ATP:2-amino-4-hydroxy-6-hydroxymethyl-7,8-dihydropteridine 6'-pyrophosphotransferase (EC 2.7.6.3), encoded by ADJ80_RS08795.